Cardiolipin Biosynthesis CL(i-14:0/i-17:0/i-18:0/a-13:0) (SMP0063444, PW064403)

Organism: Homo sapiens
Category: Disease

Description:
Cardiolipin (CL) is an important component of the inner mitochondrial membrane where it constitutes about 20% of the total lipid composition. It is essential for the optimal function of numerous enzymes that are involved in mitochondrial energy metabolism. (Wikipedia) Cardiolipin biosynthesis occurs mainly in the mitochondria, but there also exists an alternative synthesis route for CDP-diacylglycerol that takes place in the endoplasmic reticulum. This second route may supplement this pathway. All membrane-localized enzymes are coloured dark green in the image. First, dihydroxyacetone phosphate (or glycerone phosphate) from glycolysis is used by the cytosolic enzyme glycerol-3-phosphate dehydrogenase [NAD(+)] to synthesize sn-glycerol 3-phosphate. Second, the mitochondrial outer membrane enzyme glycerol-3-phosphate acyltransferase esterifies an acyl-group to the sn-1 position of sn-glycerol 3-phosphate to form 1-acyl-sn-glycerol 3-phosphate (lysophosphatidic acid or LPA). Third, the enzyme 1-acyl-sn-glycerol-3-phosphate acyltransferase converts LPA into phosphatidic acid (PA or 1,2-diacyl-sn-glycerol 3-phosphate) by esterifying an acyl-group to the sn-2 position of the glycerol backbone. PA is then transferred to the inner mitochondrial membrane to continue cardiolipin synthesis. Fourth, magnesium-dependent phosphatidate cytidylyltransferase catalyzes the conversion of PA into CDP-diacylglycerol. Fifth, CDP-diacylglycerol--glycerol-3-phosphate 3-phosphatidyltransferase synthesizes phosphatidylglycerophosphate (PGP). Sixth, phosphatidylglycerophosphatase and protein-tyrosine phosphatase dephosphorylates PGP to form phosphatidylglycerol (PG). Last, cardiolipin synthase catalyzes the synthesis of cardiolipin by transferring a phosphatidyl group from a second CDP-diacylglycerol to PG. It requires a divalent metal cation cofactor. Newly synthesized cardiolipins undergo remodeling, a process carried out by the enzyme tafazzin. A mutated tafazzin gene disrupts this post-synthetic remodeling and causes Barth syndrome (BTHS), an X-linked human disease (PMID: 16973164). BTHS patients seem to lack acyl specificity and consequently, many potential cardiolipin species can exist (PMID: 16226238).

Reactions:
1. NADH + Dihydroxyacetone phosphate + Hydrogen Ion => NAD + Glycerol 3-phosphate; catalyst: Glycerol-3-phosphate dehydrogenase [NAD(+)], cytoplasmic (GPD1)
2. Isotetradecanoyl-CoA + Glycerol 3-phosphate => Coenzyme A + LPA(i-14:0/0:0); catalyst: Glycerol-3-phosphate acyltransferase 1, mitochondrial (GPAM)
3. LPA(i-14:0/0:0) + Isoheptadecanoyl-CoA => Coenzyme A + PA(i-14:0/i-17:0); catalyst: 1-acyl-sn-glycerol-3-phosphate acyltransferase epsilon (AGPAT5)
4. Cytidine triphosphate + PA(i-14:0/i-17:0) => CDP-DG(i-14:0/i-17:0) + Pyrophosphate; catalyst: Phosphatidate cytidylyltransferase 2 (CDS2); EC 2.7.7.41
5. CDP-DG(i-14:0/i-17:0) + Glycerol 3-phosphate => Cytidine monophosphate + PGP(i-14:0/i-17:0); catalyst: CDP-diacylglycerol--glycerol-3-phosphate 3-phosphatidyltransferase, mitochondrial (PGS1); EC 2.7.8.5
6. PGP(i-14:0/i-17:0) + Water => PG(i-14:0/i-17:0) + Phosphate; catalyst: Phosphatidylglycerophosphatase and protein-tyrosine phosphatase 1 (PTPMT1)
7. CDP-DG(i-18:0/a-13:0) + PG(i-14:0/i-17:0) => Cytidine monophosphate + CL(i-14:0/i-17:0/i-18:0/a-13:0); catalyst: Cardiolipin synthase (CRLS1)

Linked pathways:
Glycolysis via Dihydroxyacetone phosphate

Proteins:
Phosphatidate cytidylyltransferase 2 (CDS2, O95674); Cardiolipin synthase (CRLS1, Q9UJA2); CDP-diacylglycerol--glycerol-3-phosphate 3-phosphatidyltransferase, mitochondrial (PGS1, Q32NB8); Glycerol-3-phosphate acyltransferase 1, mitochondrial (GPAM, Q9HCL2); Glycerol-3-phosphate dehydrogenase [NAD(+)], cytoplasmic (GPD1, P21695); Phosphatidylglycerophosphatase and protein-tyrosine phosphatase 1 (PTPMT1, Q8WUK0); 1-acyl-sn-glycerol-3-phosphate acyltransferase epsilon (AGPAT5, Q9NUQ2)

Metabolites:
CDP-DG(i-14:0/i-17:0); CDP-DG(i-18:0/a-13:0); CL(i-14:0/i-17:0/i-18:0/a-13:0); Coenzyme A; Cytidine monophosphate; Cytidine triphosphate; Dihydroxyacetone phosphate; Glycerol 3-phosphate; Hydrogen Ion; Isoheptadecanoyl-CoA; Isotetradecanoyl-CoA; LPA(i-14:0/0:0); NAD; NADH; PA(i-14:0/i-17:0); PG(i-14:0/i-17:0); PGP(i-14:0/i-17:0); Phosphate; Pyrophosphate; Water

References:
PMID 16678169, PMID 21173190, PMID 22409430, PMID 18238778, PMID 16460752, PMID 24549054, PMID 7772607, PMID 14702039, PMID 17974005